Imatm1 (ssbio/Alveolar-Macrophage): Nucleotide metabolism
Organism: Homo sapiens
77 reactions and 47 genes.

1. MAR03967, EC 2.7.4.14
   CDP + GDP <=> CMP + GTP  (cytosol)
   Genes: CMPK1

2. ATP:CMP phosphotransferase, EC 2.7.4.14, 2.7.4.25
   ADP + CDP <=> ATP + CMP  (cytosol)
   Genes: CMPK1
   Evidence: PMID 10462544, 11912132, 132087, 7581800, 8867780

3. ATP:CMP phosphotransferase, EC 2.7.4.14
   ADP + CDP <=> ATP + CMP  (mitochondria)
   Genes: CMPK2
   Evidence: PMID 10462544, 11912132, 132087, 7581800, 8867780

4. ATP:thymidine 5'-phosphotransferase, EC 2.7.1.21
   ATP + thymidine => ADP + dTMP + H+  (cytosol)
   Genes: TK1
   Evidence: PMID 1063125, 14519855, 3457791

5. GTP phosphohydrolase, EC 3.6.5.1, 3.6.5.2, 3.6.5.3, 3.6.5.4, 3.6.5.5, 3.6.5.6
   GTP + H2O => GDP + H+ + Pi  (extracellular)
   Genes: ENTPD2 or DNM2 or DNM1L or EEF1A2 or DNM1 or ENTPD1 or EFL1 or EEF1A1 or GFM2 or EEF2 or ENTPD3 or GFM1 or CANT1 or TUFM or ENTPD5 or ENTPD8 or ENTPD4 or ENTPD6 or DNM3
   Evidence: PMID 15652174, 16752921, 17095758

6. ATP:sulfate adenylyltransferase, EC 2.7.7.4
   ATP + H+ + sulfate => adenylyl sulfate + PPi  (cytosol)
   Genes: PAPSS1 or PAPSS2
   Evidence: PMID 10679223

7. ATP:adenylylsulfate 3'-phosphotransferase, EC 2.7.1.25
   adenylyl sulfate + ATP => ADP + H+ + PAPS  (cytosol)
   Genes: PAPSS1 or PAPSS2
   Evidence: PMID 10679223, 11931637

8. IDP phosphohydrolase, EC 3.6.1.5, 3.6.1.6
   H2O + IDP => H+ + IMP + Pi  (extracellular)
   Genes: ENTPD2 or ENTPD1 or ENTPD3 or CANT1 or ENTPD5 or ENTPD8 or ENTPD4 or ENTPD6
   Evidence: PMID 15652174, 16752921, 17095758

9. 5,6-dihydrouracil:NAD+ oxidoreductase, EC 1.3.1.1
   5,6-Dihydrouracil + NAD+ <=> H+ + NADH + uracil  (cytosol)
   Evidence: PMID 1260500

10. deoxyuridine:orthophosphate 2-deoxy-D-ribosyltransferase, EC 2.4.2.3
   2-deoxy-D-ribose-1-phosphate + uracil <=> deoxyuridine + Pi  (cytosol)
   Genes: UPP2 or UPP1
   Evidence: PMID 14038100, 14156740, 6198074, 7838140

11. ATP:deoxyguanosine 5'-phosphotransferase, EC 2.7.1.113
   ATP + deoxyguanosine => ADP + dGMP + H+  (mitochondria)
   Genes: DGUOK
   Evidence: PMID 15748706

12. MAR08481
   dADP + dGDP <=> dATP + dGMP  (mitochondria)

13. ATP:deoxyadenosine 5'-phosphotransferase, EC 2.7.1.76
   ATP + deoxyadenosine => ADP + dAMP + H+  (cytosol)
   Genes: ADA
   Evidence: PMID 11812127, 202960

14. adenosine 5'-monophosphate phosphohydrolase, EC 3.1.3.5
   AMP + H2O => adenosine + Pi  (lysosome)
   Genes: NT5C2 or NT5C1A or NT5C3A or NT5C or NT5E or NT5C3B or NT5C1B or NT5M

15. uridine 5'-monophosphate phosphohydrolase, EC 3.1.3.5
   H2O + UMP => Pi + uridine  (lysosome)
   Genes: NT5C2 or NT5C1A or NT5C3A or NT5C or NT5E or NT5C3B or NT5C1B or NT5M

16. cytidine-5'-monophosphate phosphohydrolase, EC 3.1.3.5
   CMP + H2O => cytidine + Pi  (lysosome)
   Genes: NT5C2 or NT5C1A or NT5C3A or NT5C or NT5E or NT5C3B or NT5C1B or NT5M

17. thymidylate 5'-phosphohydrolase, EC 3.1.3.-
   dTMP + H2O => Pi + thymidine  (lysosome)
   Genes: NT5C2 or NT5C1A or NT5C3A or NT5C or NT5E or NT5C3B or NT5C1B or NT5M

18. guanosine 5'-monophosphate phosphohydrolase, EC 3.1.3.5
   GMP + H2O => guanosine + Pi  (lysosome)
   Genes: NT5C2 or NT5C1A or NT5C3A or NT5C or NT5E or NT5C3B or NT5C1B or NT5M

19. MAR07801, EC 2.7.4.10
   ADP + GDP <=> AMP + GTP  (mitochondria)
   Genes: AK3

20. MAR07863, EC 2.7.4.14
   CDP + UDP <=> CTP + UMP  (cytosol)
   Genes: CMPK1

21. MAR08463, EC 2.7.4.14
   CDP + dCDP <=> CTP + dCMP  (cytosol)
   Genes: CMPK1

22. MAR08465, EC 2.7.4.14
   2 CDP <=> CMP + CTP  (cytosol)
   Genes: CMPK1

23. MAR08450, EC 2.7.4.14
   dCDP + dGDP <=> dCMP + dGTP  (cytosol)
   Genes: CMPK1

24. MAR08452, EC 2.7.4.14
   2 dCDP <=> dCMP + dCTP  (cytosol)
   Genes: CMPK1

25. MAR08454, EC 2.7.4.14
   dADP + dCDP <=> dATP + dCMP  (cytosol)
   Genes: CMPK1

26. MAR07869, EC 2.7.4.14
   dADP + UDP <=> dATP + UMP  (cytosol)
   Genes: CMPK1

27. MAR08469, EC 2.7.4.14
   CDP + dADP <=> CMP + dATP  (cytosol)
   Genes: CMPK1

28. MAR07865, EC 2.7.4.14
   2 UDP <=> UMP + UTP  (cytosol)
   Genes: CMPK1

29. MAR07867, EC 2.7.4.14
   GDP + UDP <=> GTP + UMP  (cytosol)
   Genes: CMPK1

30. MAR07871, EC 2.7.4.14
   dCDP + UDP <=> dCTP + UMP  (cytosol)
   Genes: CMPK1

31. MAR08471, EC 2.7.4.14
   CDP + dCDP <=> CMP + dCTP  (cytosol)
   Genes: CMPK1

32. MAR07873, EC 2.7.4.14
   dGDP + UDP <=> dGTP + UMP  (cytosol)
   Genes: CMPK1

33. MAR08448, EC 2.7.4.14
   CDP + dGDP <=> CMP + dGTP  (cytosol)
   Genes: CMPK1

34. MAR08456, EC 2.7.4.14
   dCDP + UDP <=> dCMP + UTP  (cytosol)
   Genes: CMPK1

35. MAR08467, EC 2.7.4.14
   CDP + UDP <=> CMP + UTP  (cytosol)
   Genes: CMPK1

36. MAR07866, EC 2.7.4.14
   2 UDP <=> UMP + UTP  (nucleus)
   Genes: CMPK1

37. MAR07864, EC 2.7.4.14
   CDP + UDP <=> CTP + UMP  (nucleus)
   Genes: CMPK1

38. ATP:CDP phosphotransferase, EC 2.7.4.6
   ADP + CTP <=> ATP + CDP  (nucleus)
   Genes: NME1 or NME2

39. MAR08449, EC 2.7.4.14
   CDP + dGDP <=> CMP + dGTP  (nucleus)
   Genes: CMPK1

40. MAR07874, EC 2.7.4.14
   dGDP + UDP <=> dGTP + UMP  (nucleus)
   Genes: CMPK1

41. ATP:dGDP phosphotransferase, EC 2.7.4.6
   ADP + dGTP <=> ATP + dGDP  (nucleus)
   Genes: NME1 or NME2

42. MAR08451, EC 2.7.4.14
   dCDP + dGDP <=> dCMP + dGTP  (nucleus)
   Genes: CMPK1

43. MAR08453, EC 2.7.4.14
   2 dCDP <=> dCMP + dCTP  (nucleus)
   Genes: CMPK1

44. MAR08455, EC 2.7.4.14
   dADP + dCDP <=> dATP + dCMP  (nucleus)
   Genes: CMPK1

45. ATP:dADP phosphotransferase, EC 2.7.4.6
   ADP + dATP <=> ATP + dADP  (nucleus)
   Genes: NME1 or NME2

46. MAR08470, EC 2.7.4.14
   CDP + dADP <=> CMP + dATP  (nucleus)
   Genes: CMPK1

47. MAR08457, EC 2.7.4.14
   dCDP + UDP <=> dCMP + UTP  (nucleus)
   Genes: CMPK1

48. ATP:dCMP phosphotransferase, EC 2.7.4.14
   ADP + dCDP <=> ATP + dCMP  (nucleus)
   Genes: CMPK1

49. MAR08460, EC 2.7.4.14
   CDP + dCDP <=> CTP + dCMP  (nucleus)
   Genes: CMPK1

50. MAR08466, EC 2.7.4.14
   2 CDP <=> CMP + CTP  (nucleus)
   Genes: CMPK1

51. MAR08462, EC 2.7.4.14
   dCDP + GDP <=> dCMP + GTP  (nucleus)
   Genes: CMPK1

52. ATP:deoxycitidine 5'-phosphotransferase, EC 2.7.1.74
   ADP + dCMP + H+ <=> ATP + deoxycytidine  (nucleus)
   Genes: DCK

53. MAR08479, EC 2.7.1.74
   dCMP + H+ + UDP <=> deoxycytidine + UTP  (nucleus)
   Genes: DCK

54. ATP:UDP phosphotransferase, EC 2.7.4.6
   ADP + UTP <=> ATP + UDP  (nucleus)
   Genes: NME1 or NME2

55. MAR08468, EC 2.7.4.14
   CDP + UDP <=> CMP + UTP  (nucleus)
   Genes: CMPK1

56. MAR07872, EC 2.7.4.14
   dCDP + UDP <=> dCTP + UMP  (nucleus)
   Genes: CMPK1

57. ATP:dCDP phosphotransferase, EC 2.7.4.6
   ADP + dCTP <=> ATP + dCDP  (nucleus)
   Genes: NME1 or NME2

58. MAR08472, EC 2.7.4.14
   CDP + dCDP <=> CMP + dCTP  (nucleus)
   Genes: CMPK1

59. MAR07868, EC 2.7.4.14
   GDP + UDP <=> GTP + UMP  (nucleus)
   Genes: CMPK1

60. ATP:UMP phosphotransferase, EC 2.7.4.14
   ADP + UDP <=> ATP + UMP  (nucleus)
   Genes: CMPK1

61. ATP:CMP phosphotransferase, EC 2.7.4.14
   ADP + CDP <=> ATP + CMP  (nucleus)
   Genes: CMPK1

62. MAR08464, EC 2.7.4.14
   CDP + GDP <=> CMP + GTP  (nucleus)
   Genes: CMPK1

63. ATP:UMP phosphotransferase, EC 2.7.4.14
   ADP + UDP <=> ATP + UMP  (mitochondria)
   Genes: CMPK2

64. uridine 5'-monophosphate phosphohydrolase
   H2O + UMP => Pi + uridine  (mitochondria)
   Genes: NT5C2 or NT5C1A or NT5C3A or NT5C or NT5E or NT5C3B or NT5C1B or NT5M

65. ATP:dIDP phosphotransferase, EC 2.7.4.6
   ADP + dITP <=> ATP + dIDP  (cytosol)
   Genes: NME3 or NME4 or NME7 or NME6 or NME1 or NME2

66. ATP:dIDP phosphotransferase, EC 2.7.4.6
   ADP + dITP <=> ATP + dIDP  (nucleus)
   Genes: NME1 or NME2

67. ATP:GDP phosphotransferase, EC 2.7.4.6
   ADP + GTP <=> ATP + GDP  (nucleus)
   Genes: NME1 or NME2

68. ATP:UDP phosphotransferase, EC 2.7.4.6
   ADP + UTP <=> ATP + UDP  (mitochondria)
   Genes: NME3 or NME4 or NME7 or AK9 or NME6 or NME1 or NME2

69. ATP:dTDP phosphotransferase, EC 2.7.4.6
   ADP + dTTP <=> ATP + dTDP  (mitochondria)
   Genes: NME3 or NME4 or NME7 or AK9 or NME6 or NME1 or NME2

70. ATP:dTDP phosphotransferase, EC 2.7.4.6
   ADP + dTTP <=> ATP + dTDP  (nucleus)
   Genes: NME1 or NME2

71. ATP:dUDP phosphotransferase, EC 2.7.4.6
   ADP + dUTP <=> ATP + dUDP  (nucleus)
   Genes: NME1 or NME2

72. ATP:dCDP phosphotransferase, EC 2.7.4.6
   ADP + dCTP <=> ATP + dCDP  (mitochondria)
   Genes: NME3 or NME4 or NME7 or AK9 or NME6 or NME1 or NME2

73. ATP:IDP phosphotransferase, EC 2.7.4.6
   ADP + ITP <=> ATP + IDP  (nucleus)
   Genes: NME1 or NME2

74. ATP diphosphohydrolase (phosphate-forming), EC 3.6.1.5, 3.6.1.6, 3.6.1.42
   ATP + 2 H2O => AMP + 2 H+ + 2 Pi  (extracellular)
   Genes: ENTPD2 or ENTPD1 or ENTPD3 or CANT1 or ENTPD5 or ENTPD8 or ENTPD4 or ENTPD6

75. dUTP nucleotidohydrolase, EC 3.6.1.23
   dUTP + H2O => dUMP + H+ + PPi  (nucleus)
   Genes: DUT

76. UDP phosphohydrolase, EC 3.6.1.6
   H2O + UDP => H+ + Pi + UMP  (Golgi apparatus)
   Genes: CANT1 or ENTPD4 or ENTPD6

77. adenosine:phosphate alpha-D-ribosyltransferase, EC 2.4.2.1
   adenosine + Pi <=> adenine + ribose-1-phosphate  (cytosol)
   Genes: PNP

Genes: CMPK1, CMPK2, TK1, ENTPD2, DNM2, DNM1L, EEF1A2, DNM1, ENTPD1, EFL1, EEF1A1, GFM2, EEF2, ENTPD3, GFM1, CANT1, TUFM, ENTPD5, ENTPD8, ENTPD4, ENTPD6, DNM3, PAPSS1, PAPSS2, DGUOK, ADA, UPP2, UPP1, NT5C2, NT5C1A, NT5C3A, NT5C, NT5E, NT5C3B, NT5C1B, NT5M, AK3, NME3, NME4, NME7, NME6, NME1, NME2, AK9, DCK, DUT, PNP